Pathway: Caprolactam degradation - Alteromonas mediterranea U4
KEGG pathway amal00930
Organism: Alteromonas mediterranea U4 (Prokaryotes > Bacteria > other Gammaproteobacteria > Alteromonas)
The steps and any description are KEGG's general ones. This genome's genes are matched to them by orthology.
Class: Metabolism > Xenobiotics biodegradation and metabolism

Reactions:
* 5-Carboxy-2-pentenoyl-CoA => (3S)-3-Hydroxyadipyl-CoA. 5-Carboxy-2-pentenoyl-CoA + H2O <=> (3S)-3-Hydroxyadipyl-CoA (R06942, EC 4.2.1.17). Catalysed by 3-hydroxyacyl-CoA dehydrogenase / enoyl-CoA hydratase / 3-hydroxybutyryl-CoA epimerase: fadJ (I607_05950).
* (3S)-3-Hydroxyadipyl-CoA => 3-Oxoadipyl-CoA. (3S)-3-Hydroxyadipyl-CoA + NAD+ <=> 3-Oxoadipyl-CoA + NADH + H+ (R06941, EC 1.1.1.35). Catalysed by 3-hydroxyacyl-CoA dehydrogenase / enoyl-CoA hydratase / 3-hydroxybutyryl-CoA epimerase: fadJ.
